Cell wall biosynthesis in an organism or community that the file does not name
Subsystem of Psychrobacter_sp_S23_bc19_testmultiplegenomes (TheMEMOLab/SalmonMicrobialGenomeAtlas_SMGA), a genome-scale metabolic model of an organism or community that the file does not name. It holds 32 reactions and 24 genes.

- N-Acetyl-D-glucosamine(anhydrous)N-Acetylmuramyl-tripeptide + H2O → L-alanine-D-glutamate-meso-2,6-diaminoheptanedioate + N-Acetyl-D-glucosamine(anhydrous)N-Acetylmuramic acid in the cytosol. N-Acetyl-D-glucosamine(anhydrous)N-Acetylmuramyl-tripeptide amidase, encoded by Psychrobacter_sp._S23_bc19__testmultiplegenomes.RAST.CDS.300 or Psychrobacter_sp._S23_bc19__testmultiplegenomes.RAST.CDS.2572.
- applipoprotein + phosphatidylethanolamine (dihexadecanoyl, n-C16:0) ⇌ 2-Acyl-sn-glycero-3-phosphoethanolamine (n-C16:0) + H+ + Lipoprotein in the cytosol. apolipoprotein N-acyltransferase (phosphatidylethanolamine, periplasm), encoded by Psychrobacter_sp._S23_bc19__testmultiplegenomes.RAST.CDS.17 or Psychrobacter_sp._S23_bc19__testmultiplegenomes.RAST.CDS.3113.
- applipoprotein + Phosphatidylglycerol (dihexadecanoyl, n-C16:0) ⇌ 2-Acyl-sn-glycero-3-phosphoglycerol (n-C16:0) + H+ + Lipoprotein in the cytosol. apolipoprotein N-acyltransferase (phosphatidylglycerol, periplasm), encoded by Psychrobacter_sp._S23_bc19__testmultiplegenomes.RAST.CDS.17 or Psychrobacter_sp._S23_bc19__testmultiplegenomes.RAST.CDS.3113.
- 1,6-anhydrous-N-Acetylmuramyl-tripeptide + H2O → L-alanine-D-glutamate-meso-2,6-diaminoheptanedioate + 1,6-anhydrous-N-Acetylmuramate in the cytosol. anhydrous-N-Acetylmuramyl-tripeptide amidase, encoded by Psychrobacter_sp._S23_bc19__testmultiplegenomes.RAST.CDS.300 or Psychrobacter_sp._S23_bc19__testmultiplegenomes.RAST.CDS.2572.
- 1,6-anhydrous-N-Acetylmuramate + ATP + H2O → N-acetylmuramate 6-phosphate + ADP + H+ in the cytosol. 1,6-anhydrous-N-Acetylmuramate kinase, encoded by Psychrobacter_sp._S23_bc19__testmultiplegenomes.RAST.CDS.23.
- 1,6-anhydrous-N-Acetylmuramyl-tetrapeptide + H2O → L-alanine-D-glutamate-meso-2,6-diaminoheptanedioate-D-alanine + 1,6-anhydrous-N-Acetylmuramate in the cytosol. anhydrous-N-Acetylmuramyl-tetrapeptide amidase, encoded by Psychrobacter_sp._S23_bc19__testmultiplegenomes.RAST.CDS.300 or Psychrobacter_sp._S23_bc19__testmultiplegenomes.RAST.CDS.2572.
- L-alanine-D-glutamate-meso-2,6-diaminoheptanedioate-D-alanine + ATP + UDP-N-acetylmuramate → ADP + H+ + phosphate + UDP-N-acetylmuramoyl-L-alanyl-D-gamma-glutamyl-meso-2,6-diaminopimelate-D-alanine in the cytosol. UDP-N-acetylmuramate:L-alanyl-gamma-D-glutamyl-meso-diaminopimelate-D-alanine ligase, encoded by Psychrobacter_sp._S23_bc19__testmultiplegenomes.RAST.CDS.2825.
- H2O + UDP-N-acetylmuramoyl-L-alanyl-D-gamma-glutamyl-meso-2,6-diaminopimelate-D-alanine → D-alanine + UDP-N-acetylmuramoyl-L-alanyl-D-gamma-glutamyl-meso-2,6-diaminopimelate in the cytosol. UDP-N-acetylmuramoyl-L-alanyl-D-gamma-glutamyl-meso-2,6-diaminopimelate-D-alanine L,D-carboxypeptidase, encoded by Psychrobacter_sp._S23_bc19__testmultiplegenomes.RAST.CDS.883.
- H2O + two disacharide linked murein units, pentapeptide crosslinked tetrapeptide (A2pm->D-ala) (middle of chain) ⇌ D-alanine + two disacharide linked murein units, tetrapeptide corsslinked tetrapeptide (A2pm->D-ala) (middle of chain) in the cytosol. murein D,D-carboxypeptidase (murein5px4p) (periplasm), encoded by Psychrobacter_sp._S23_bc19__testmultiplegenomes.RAST.CDS.573 or Psychrobacter_sp._S23_bc19__testmultiplegenomes.RAST.CDS.2305.
- H2O + two linked disacharide pentapeptide and tetrapeptide murein units (uncrosslinked, middle of chain) ⇌ D-alanine + two linked disacharide tetrapeptide murein units (uncrosslinked, middle of chain) in the cytosol. murein D,D-carboxypeptidase (murein5p4p) (periplasm), encoded by Psychrobacter_sp._S23_bc19__testmultiplegenomes.RAST.CDS.573 or Psychrobacter_sp._S23_bc19__testmultiplegenomes.RAST.CDS.2305.
- D-Alanyl-D-alanine + ATP + UDP-N-acetylmuramoyl-L-alanyl-D-gamma-glutamyl-meso-2,6-diaminopimelate → ADP + H+ + phosphate + UDP-N-acetylmuramoyl-L-alanyl-D-glutamyl-meso-2,6-diaminopimeloyl-D-alanyl-D-alanine in the cytosol. UDP-N-acetylmuramoyl-L-alanyl-D-glutamyl-meso-2,6-diaminopimeloyl-D-alanyl-D-alanine synthetase (EC 6.3.2.10), encoded by Psychrobacter_sp._S23_bc19__testmultiplegenomes.RAST.CDS.3019.
- Undecaprenyl phosphate + UDP-N-acetylmuramoyl-L-alanyl-D-glutamyl-meso-2,6-diaminopimeloyl-D-alanyl-D-alanine → Undecaprenyl-diphospho-N-acetylmuramoyl-L-alanyl-D-glutamyl-meso-2,6-diaminopimeloyl-D-alanyl-D-alanine + UMP in the cytosol. phospho-N-acetylmuramoyl-pentapeptide-transferase (meso-2,6-diaminopimelate) (EC 2.7.8.13), encoded by Psychrobacter_sp._S23_bc19__testmultiplegenomes.RAST.CDS.3020.
- UDP-N-acetyl-alpha-D-glucosamine(2-) + Undecaprenyl-diphospho-N-acetylmuramoyl-L-alanyl-D-glutamyl-meso-2,6-diaminopimeloyl-D-alanyl-D-alanine → H+ + Undecaprenyl-diphospho-N-acetylmuramoyl-(N-acetylglucosamine)-L-ala-D-glu-meso-2,6-diaminopimeloyl-D-ala-D-ala + UDP in the cytosol. UDP-N-acetylglucosamine-N-acetylmuramyl-(pentapeptide)pyrophosphoryl-undecaprenol N-acetylglucosamine transferase (EC 2.4.1.227), encoded by Psychrobacter_sp._S23_bc19__testmultiplegenomes.RAST.CDS.308.
- ATP + Ammonium + Undecaprenyl-diphospho-N-acetylmuramoyl-(N-acetylglucosamine)-L-ala-D-glu-meso-2,6-diaminopimeloyl-D-ala-D-ala → ADP + H+ + phosphate + Undecaprenyl-diphospho-N-acetylmuramoyl-(N-acetylglucosamine)-L-alanyl-D-glutaminyl-meso-2,6-diaminopimeloyl-D-alanyl-D-alanine in the cytosol. glutamine synthetase (uaagmda) (EC 6.3.1.2), encoded by Psychrobacter_sp._S23_bc19__testmultiplegenomes.RAST.CDS.1428.
- Peptidoglycan polymer (n-1 subunits) + H+ + Undecaprenyl-diphospho-N-acetylmuramoyl-(N-acetylglucosamine)-L-ala-D-glu-meso-2,6-diaminopimeloyl-D-ala-D-ala → Peptidoglycan polymer (n subunits) + CO2 + Undecaprenyl diphosphate in the cytosol. Peptidoglycan subunit synthesis, encoded by Psychrobacter_sp._S23_bc19__testmultiplegenomes.RAST.CDS.131 or Psychrobacter_sp._S23_bc19__testmultiplegenomes.RAST.CDS.699.
- H2O + Undecaprenyl diphosphate → H+ + phosphate + Undecaprenyl phosphate in the cytosol. undecaprenyl-diphosphatase, encoded by Psychrobacter_sp._S23_bc19__testmultiplegenomes.RAST.CDS.361.
- UDP-N-acetylmuramoyl-L-alanyl-gamma-D-glutamyl-L-lysyl-D-alanyl-D-alanine + Undecaprenyl phosphate → Undecaprenyl-diphospho-N-acetylmuramoyl-L-alanyl-gamma-D-glutamyl-L-lysyl-D-alanyl-D-alanine + UMP in the cytosol. phospho-N-acetylmuramoyl-pentapeptide-transferase (gamma-glutamate) (EC 2.7.8.13), encoded by Psychrobacter_sp._S23_bc19__testmultiplegenomes.RAST.CDS.3020.
- Undecaprenyl-diphospho-N-acetylmuramoyl-L-alanyl-gamma-D-glutamyl-L-lysyl-D-alanyl-D-alanine + UDP-N-acetyl-alpha-D-glucosamine(2-) → H+ + Undecaprenyl-diphospho-N-acetylmuramoyl-(N-acetylglucosamine)-L-alanyl-gamma-D-glutamyl-L-lysyl-D-alanyl-D-alanine + UDP in the cytosol. UDP-N-acetylglucosamine-N-acetylmuramyl-(pentapeptide)pyrophosphoryl-undecaprenol N-acetylglucosamine transferase (EC 2.4.1.227), encoded by Psychrobacter_sp._S23_bc19__testmultiplegenomes.RAST.CDS.308.
- ATP + Ammonium + Undecaprenyl-diphospho-N-acetylmuramoyl-(N-acetylglucosamine)-L-alanyl-gamma-D-glutamyl-L-lysyl-D-alanyl-D-alanine → ADP + H+ + phosphate + Undecaprenyl-diphospho-N-acetylmuramoyl-(N-acetylglucosamine)-L-alanyl-D-isoglutaminyl-L-lysyl-D-alanyl-D-alanine in the cytosol. glutamine synthetase (uaaGgla) (EC 6.3.1.2, 6.3.5.-), encoded by Psychrobacter_sp._S23_bc19__testmultiplegenomes.RAST.CDS.1428.
- Acetyl-CoA + D-Glucosamine 1-phosphate → N-Acetyl-D-glucosamine 1-phosphate + CoA + H+ in the cytosol. glucosamine-1-phosphate N-acetyltransferase (EC 2.3.1.157, 2.3.1.4), encoded by Psychrobacter_sp._S23_bc19__testmultiplegenomes.RAST.CDS.2993 and Psychrobacter_sp._S23_bc19__testmultiplegenomes.RAST.CDS.2993.
- ATP + Ammonium + Undecaprenyl-diphospho-N-acetylmuramoyl-(N-acetylglucosamine)-L-alanyl-D-glutamyl-L-lysyl-D-alanyl-D-alanine → ADP + H+ + phosphate + Undecaprenyl-diphospho-N-acetylmuramoyl-(N-acetylglucosamine)-L-alanyl-D-glutaminyl-L-lysyl-D-alanyl-D-alanine in the cytosol. glutamine synthetase (uaaAgld) (EC 6.3.1.2), encoded by Psychrobacter_sp._S23_bc19__testmultiplegenomes.RAST.CDS.1428.
- Glycerol 3-phosphate + fa6coa,Iso-C16:0 CoA Isohexadecanoyl-CoA ⇌ 1-hexadecanoyl-sn-glycerol 3-phosphate + CoA in the cytosol. Hexadecanoyl(palmitoyl)-glycerol-3-phosphate O-acyltransferase, encoded by Psychrobacter_sp._S23_bc19__testmultiplegenomes.RAST.CDS.2667.
- H2O + three disacharide linked murein units (tetrapeptide crosslinked tetrapeptide (A2pm->D-ala) & tetrapeptide corsslinked tetrapepti... <Preview truncated at 128 characters> ⇌ three disacharide linked murein units (tetrapeptide crosslinked tetrapeptide (A2pm->D-ala), one uncrosslinked tetrapaptide) (mid... <Preview truncated at 128 characters> in the cytosol. murein D,D-endopeptidase (murein4px4px4p) (periplasm), encoded by Psychrobacter_sp._S23_bc19__testmultiplegenomes.RAST.CDS.573 or Psychrobacter_sp._S23_bc19__testmultiplegenomes.RAST.CDS.2305.
- D-Glucosamine 1-phosphate ⇌ D-Glucosamine 6-phosphate in the cytosol. phosphoglucosamine mutase (EC 5.4.2.10), encoded by Psychrobacter_sp._S23_bc19__testmultiplegenomes.RAST.CDS.1568.
- Glycerol 3-phosphate + Stearoyl-CoA (n-C18:0CoA) → 1-octadecanoyl-sn-glycerol 3-phosphate + CoA in the cytosol. Stearoyl-glycerol-3-phosphate O-acyltransferase, encoded by Psychrobacter_sp._S23_bc19__testmultiplegenomes.RAST.CDS.2667.
- Glycerol 3-phosphate + Tetradecanoyl-CoA (n-C14:0CoA) ⇌ 1-tetradecanoyl-sn-glycerol 3-phosphate + CoA in the cytosol. Tetradecanoyl-CoA(myristoyl)-glycerol-3-phosphate O-acyltransferase, encoded by Psychrobacter_sp._S23_bc19__testmultiplegenomes.RAST.CDS.2667.
- dTDP-4-dehydro-6-deoxy-alpha-D-glucose(2-) → dTDP-4-dehydro-6-deoxy-L-mannose(2-) in the cytosol. DTDP-4-Dehydrorhamnose 3, 5-Epimerase (EC 5.1.3.13), encoded by Psychrobacter_sp._S23_bc19__testmultiplegenomes.RAST.CDS.2722.
- D-Alanyl-D-alanine + ATP + UDP-N-acetylmuramoyl-L-alanyl-gamma-D-glutamyl-L-lysine ⇌ ADP + H+ + phosphate + UDP-N-acetylmuramoyl-L-alanyl-gamma-D-glutamyl-L-lysyl-D-alanyl-D-alanine in the cytosol. UDP-N-acetylmuramoyl-L-alanyl-D-glutamyl-L-lysine:alanyl-D-alanine, encoded by Psychrobacter_sp._S23_bc19__testmultiplegenomes.RAST.CDS.3019.
- H+ + NADPH + UDP-N-acetyl-3-O-(1-carboxyvinyl)-D-glucosamine → NADP+ + UDP-N-acetylmuramate in the cytosol. UDP-N-acetylenolpyruvoylglucosamine reductase (EC 1.3.1.98), encoded by Psychrobacter_sp._S23_bc19__testmultiplegenomes.RAST.CDS.1488.
- L-alanine + ATP + UDP-N-acetylmuramate → ADP + H+ + phosphate + UDP-N-acetylmuramoyl-L-alanine in the cytosol. UDP-N-acetylmuramoyl-L-alanine synthetase (EC 6.3.2.8), encoded by Psychrobacter_sp._S23_bc19__testmultiplegenomes.RAST.CDS.309.
- ATP + D-Glutamate + UDP-N-acetylmuramoyl-L-alanine → ADP + H+ + phosphate + UDP-N-acetylmuramoyl-L-alanyl-D-glutamate in the cytosol. UDP-N-acetylmuramoyl-L-alanyl-D-glutamate synthetase (EC 6.3.2.9), encoded by Psychrobacter_sp._S23_bc19__testmultiplegenomes.RAST.CDS.3047.
- meso-2,6-Diaminoheptanedioate + ATP + UDP-N-acetylmuramoyl-L-alanyl-D-glutamate → ADP + H+ + phosphate + UDP-N-acetylmuramoyl-L-alanyl-D-gamma-glutamyl-meso-2,6-diaminopimelate in the cytosol. UDP-N-acetylmuramoyl-L-alanyl-D-glutamyl-meso-2,6-diaminopimelate synthetase (EC 6.3.2.13), encoded by Psychrobacter_sp._S23_bc19__testmultiplegenomes.RAST.CDS.3017.